One subsystem of metaCycRxns (SysBioChalmers/RAVEN), a genome-scale metabolic model of an organism or community that the file does not name: 4 reactions.

1. Ornithine--oxo-glutarate aminotransferase, EC 2.6.1.13
   2-Oxoglutarate + Ornithine <=> L-Glutamate + L-Glutamate5-semialdehyde

2. ATP:L-glutamate 5-phosphotransferase, EC 2.7.2.11
   ATP + L-Glutamate => ADP + L-Glutamyl 5-phosphate

3. L-Glutamate-5-semialdehyde:NADP+ 5-oxidoreductase (phosphorylationg), EC 1.2.1.41
   L-Glutamyl 5-phosphate + NADPH + H+ => L-Glutamate5-semialdehyde + NADP + Phosphate

4. L-Glutamate:NAD+ oxidoreductase (deaminating), EC 1.4.1.3
   L-Glutamate + NAD(P)+ + H2O <=> 2-Oxoglutarate + NH3 + NADH-P-OR-NOP + H+

Subsystem: L-ornithine biosynthesis II